# Biotin metabolism - Sphingobacterium sp. CZ-2
KEGG pathway sphz00780
Organism: Sphingobacterium sp. CZ-2 (Prokaryotes > Bacteria > Bacteroidota > Sphingobacterium)
Derived from the reference map by orthology, which does not show that the pathway is active here.
Class: Metabolism > Metabolism of cofactors and vitamins

Biotin biosynthesis, pimeloyl-ACP/CoA => biotin (module M00123, complete in this genome):
1) Pimeloyl-[acyl-carrier protein] => 8-Amino-7-oxononanoate. Pimeloyl-[acyl-carrier protein] + L-Alanine <=> 8-Amino-7-oxononanoate + Acyl-carrier protein + CO2 (R10124, EC 2.3.1.47). Catalysed by 8-amino-7-oxononanoate synthase: E3D81_00680, E3D81_13810.
2) New starting compound: Pimeloyl-CoA => 8-Amino-7-oxononanoate. Pimeloyl-CoA + L-Alanine <=> 8-Amino-7-oxononanoate + CoA + CO2 (R03210, EC 2.3.1.47). Catalysed by 8-amino-7-oxononanoate synthase: E3D81_00680, E3D81_13810.
3) 8-Amino-7-oxononanoate => 7,8-Diaminononanoate. S-Adenosyl-L-methionine + 8-Amino-7-oxononanoate <=> S-Adenosyl-4-methylthio-2-oxobutanoate + 7,8-Diaminononanoate (R03231, EC 2.6.1.62). Catalysed by adenosylmethionine---8-amino-7-oxononanoate aminotransferase: bioA (E3D81_13825).
4) 7,8-Diaminononanoate => Dethiobiotin. ATP + 7,8-Diaminononanoate + CO2 <=> ADP + Orthophosphate + Dethiobiotin (R03182, EC 6.3.3.3). Catalysed by dethiobiotin synthetase: bioD (E3D81_13815).
5) Dethiobiotin => Biotin. Dethiobiotin + Sulfur donor + 2 S-Adenosyl-L-methionine + 2 e- + 2 H+ <=> Biotin + 2 L-Methionine + 2 5'-Deoxyadenosine (R01078, EC 2.8.1.6). Catalysed by biotin synthase: bioB (E3D81_13820).

Further reactions:
Malonyl-[acp] methyl ester => 3-Ketoglutaryl-[acp] methyl ester. Malonyl-[acp] methyl ester + Malonyl-[acyl-carrier protein] <=> 3-Ketoglutaryl-[acp] methyl ester + CO2 + Acyl-carrier protein (R10115, EC 2.3.1.179). Catalysed by 3-oxoacyl-[acyl-carrier-protein] synthase II: fabF (E3D81_02795).
3-Ketoglutaryl-[acp] methyl ester => 3-Hydroxyglutaryl-[acp] methyl ester. 3-Ketoglutaryl-[acp] methyl ester + NADPH + H+ <=> 3-Hydroxyglutaryl-[acp] methyl ester + NADP+ (R10116, EC 1.1.1.100). Catalysed by 3-oxoacyl-[acyl-carrier protein] reductase: E3D81_04715, fabG (E3D81_13245).
Glutaryl-[acp] methyl ester => 3-Ketopimeloyl-[acp] methyl ester. Glutaryl-[acp] methyl ester + Malonyl-[acyl-carrier protein] <=> 3-Ketopimeloyl-[acp] methyl ester + CO2 + Acyl-carrier protein (R10119, EC 2.3.1.179). Catalysed by 3-oxoacyl-[acyl-carrier-protein] synthase II: fabF.
3-Ketopimeloyl-[acp] methyl ester => 3-Hydroxypimeloyl-[acp] methyl ester. 3-Ketopimeloyl-[acp] methyl ester + NADPH + H+ <=> 3-Hydroxypimeloyl-[acp] methyl ester + NADP+ (R10120, EC 1.1.1.100). Catalysed by 3-oxoacyl-[acyl-carrier protein] reductase: E3D81_04715, fabG.
8-Amino-7-(carboxyamino)nonanoate => Dethiobiotin. 8-Amino-7-(carboxyamino)nonanoate + ATP <=> Dethiobiotin + ADP + Orthophosphate (R12934, EC 6.3.3.3). Catalysed by dethiobiotin synthetase: bioD.
Biotin => Biotinyl-5'-AMP. ATP + Biotin <=> Diphosphate + Biotinyl-5'-AMP (R01074, EC 6.3.4.15). Catalysed by BirA family transcriptional regulator, biotin operon repressor / biotin---[acetyl-CoA-carboxylase] ligase: E3D81_01045.
Biotinyl-5'-AMP => Holo-[carboxylase]. Biotinyl-5'-AMP + Apo-[carboxylase] <=> AMP + Holo-[carboxylase] (R05145, EC 6.3.4.15). Catalysed by BirA family transcriptional regulator, biotin operon repressor / biotin---[acetyl-CoA-carboxylase] ligase: E3D81_01045.

Other genes on the map:
E3D81_01830: pyridoxal phosphate-dependent aminotransferase family protein [K00654; EC 2.3.1.50]

Modules complete in this genome:
Biotin biosynthesis, pimeloyl-ACP/CoA => biotin (M00123)
